Biosynthesis of nucleotide sugars - Triticum dicoccoides (wild emmer wheat)
KEGG pathway tdc01250
Organism: Triticum dicoccoides (wild emmer wheat) (Eukaryotes > Plants > Monocots > Grass family)
Projected from a reference pathway through KEGG orthologs, so not all of it need apply to this organism.
Class: Pathway map

## UDP-GlcNAc biosynthesis, eukaryotes, Fru-6P => UDP-GlcNAc (module M00892, complete in this genome)
1) D-Fructose 6-phosphate => D-Glucosamine 6-phosphate. L-Glutamine + D-Fructose 6-phosphate <=> L-Glutamate + D-Glucosamine 6-phosphate (R00768, EC 2.6.1.16). Catalysed by glutamine---fructose-6-phosphate transaminase (isomerizing): 119286201, 119295608, 119300878, 119308368.
2) D-Glucosamine 6-phosphate => N-Acetyl-D-glucosamine 6-phosphate. Acetyl-CoA + D-Glucosamine 6-phosphate <=> CoA + N-Acetyl-D-glucosamine 6-phosphate (R02058, EC 2.3.1.4). Catalysed by glucosamine-phosphate N-acetyltransferase: 119302032, 119310825, 119317663, 119326503.
3) N-Acetyl-D-glucosamine 6-phosphate <=> N-Acetyl-alpha-D-glucosamine 1-phosphate (R08193, EC 5.4.2.3). Catalysed by phosphoacetylglucosamine mutase: 119330447, 119338150.
4) N-Acetyl-alpha-D-glucosamine 1-phosphate => UDP-N-acetyl-alpha-D-glucosamine. UTP + N-Acetyl-alpha-D-glucosamine 1-phosphate <=> Diphosphate + UDP-N-acetyl-alpha-D-glucosamine (R00416, EC 2.7.7.23). Catalysed by UDP-N-acetylglucosamine/UDP-N-acetylgalactosamine diphosphorylase: 119356210, 119365374.

## UDP-Glc biosynthesis, Glc => UDP-Glc (module M00549, complete in this genome)
1) alpha-D-Glucose => alpha-D-Glucose 6-phosphate. ATP + alpha-D-Glucose <=> ADP + alpha-D-Glucose 6-phosphate (R01786, EC 2.7.1.1). Catalysed by hexokinase: 119267222, 119268887, 119268974, 119270411, 119275085, 119276844, 119278550, 119287518, 119288328, 119298323, 119306918, 119328983, 119349056, 119349153, 119352652, 119366688, 119368142.
2) alpha-D-Glucose 6-phosphate => D-Glucose 1-phosphate. D-Glucose 1-phosphate <=> alpha-D-Glucose 6-phosphate (R00959, EC 5.4.2.2). Catalysed by phosphoglucomutase: 119286888, 119294822.
3) D-Glucose 1-phosphate => UDP-glucose. UTP + D-Glucose 1-phosphate <=> Diphosphate + UDP-glucose (R00289, EC 2.7.7.64, 2.7.7.9). Catalysed by UTP--glucose-1-phosphate uridylyltransferase: 119302838, 119311528, 119314245, 119324953, 119358041; UDP-sugar pyrophosphorylase: 119329157, 119337370.

## UDP-Xyl/L-Ara biosynthesis, UDP-Glc => UDP-Xyl => UDP-L-Ala (module M00997, complete in this genome)
1) UDP-glucose => UDP-glucuronate. UDP-glucose + H2O + 2 NAD+ <=> UDP-glucuronate + 2 NADH + 2 H+ (R00286, EC 1.1.1.22). Catalysed by UDPglucose 6-dehydrogenase: 119286325, 119286871, 119289103, 119293368, 119294844, 119295449, 119303200, 119311874.
2) UDP-glucuronate => UDP-D-xylose. UDP-glucuronate <=> UDP-D-xylose + CO2 (R01384, EC 4.1.1.35). Catalysed by UDP-glucuronate decarboxylase: 119269512, 119276694, 119277519, 119285293, 119285317, 119290782, 119290804, 119340573, 119353321, 119362460; UDP-apiose/xylose synthase: 119270696, 119278913, 119300095.
3) UDP-D-xylose <=> UDP-L-arabinose. UDP-L-arabinose <=> UDP-D-xylose (R01473, EC 5.1.3.5). Catalysed by UDP-arabinose 4-epimerase: 119302230, 119311049, 119329079, 119336809, 119356479, 119365665.

## UDP-L-Rha biosynthesis, UDP-Glc => UDP-L-Rha (module M01021, complete in this genome)
1) UDP-glucose => UDP-4-dehydro-6-deoxy-D-glucose. UDP-glucose <=> UDP-4-dehydro-6-deoxy-D-glucose + H2O (R00293, EC 4.2.1.76). Catalysed by UDP-glucose 4,6-dehydratase: 119285295, 119285406, 119290802, 119298872, 119307145, 119348840.
2) UDP-4-dehydro-6-deoxy-D-glucose <=> UDP-4-keto-rhamnose (R08704, EC 1.1.1.-, 5.1.3.-). Catalysed by 3,5-epimerase/4-reductase: 119317431, 119322532.
3) UDP-4-keto-rhamnose => UDP-L-rhamnose. UDP-4-keto-rhamnose + NADPH + H+ <=> UDP-L-rhamnose + NADP+ (R08705, EC 1.1.1.-). Catalysed by 3,5-epimerase/4-reductase: 119317431, 119322532.

## UDP-GlcA biosynthesis, myo-inositol => GlcA => UDP-GlcA (module M00994, complete in this genome)
1) myo-Inositol => D-Glucuronate. myo-Inositol + Oxygen <=> D-Glucuronate + H2O (R01184, EC 1.13.99.1). Catalysed by inositol oxygenase: 119329804, 119337574.
2) D-Glucuronate => D-Glucuronate 1-phosphate. ATP + D-Glucuronate <=> ADP + D-Glucuronate 1-phosphate (R01476, EC 2.7.1.43). Catalysed by glucuronokinase: 119314558, 119323422.
3) D-Glucuronate 1-phosphate => UDP-glucuronate. UTP + D-Glucuronate 1-phosphate <=> Diphosphate + UDP-glucuronate (R01381, EC 2.7.7.64). Catalysed by UDP-sugar pyrophosphorylase: 119329157, 119337370.

## GDP-Man biosynthesis, Man => GDP-Man (module M01015, complete in this genome)
1) D-Mannose => D-Mannose 6-phosphate. ATP + D-Mannose <=> ADP + D-Mannose 6-phosphate (R01326, EC 2.7.1.1). Catalysed by hexokinase: 119267222, 119268887, 119268974, 119270411, 119275085, 119276844, 119278550, 119287518, 119288328, 119298323, 119306918, 119328983, 119349056, 119349153, 119352652, 119366688, 119368142.
2) D-Mannose 6-phosphate <=> D-Mannose 1-phosphate (R01818, EC 5.4.2.8). Catalysed by phosphomannomutase: 119287797, 119291144, 119327978, 119357172, 119366457.
3) D-Mannose 1-phosphate => GDP-mannose. GTP + D-Mannose 1-phosphate <=> Diphosphate + GDP-mannose (R00885, EC 2.7.7.13). Catalysed by mannose-1-phosphate guanylyltransferase: 119269578, 119277587, 119284870, 119285243, 119290858, 119291268.

## UDP-L-Ara biosynthesis, L-Ala => UDP-L-Ala (module M00998, complete in this genome)
1) L-Arabinose => beta-L-Arabinose 1-phosphate. ATP + L-Arabinose <=> ADP + beta-L-Arabinose 1-phosphate (R01754, EC 2.7.1.46). Catalysed by L-arabinokinase: 119315191, 119322264, 119329626, 119336812.
2) beta-L-Arabinose 1-phosphate => UDP-L-arabinose. UTP + beta-L-Arabinose 1-phosphate <=> Diphosphate + UDP-L-arabinose (R03077, EC 2.7.7.64). Catalysed by UDP-sugar pyrophosphorylase: 119329157, 119337370.

## GDP-L-Fuc biosynthesis, GDP-Man => GDP-L-Fuc (module M01016, complete in this genome)
1) GDP-mannose => GDP-4-dehydro-6-deoxy-D-mannose. GDP-mannose <=> GDP-4-dehydro-6-deoxy-D-mannose + H2O (R00888, EC 4.2.1.47). Catalysed by GDPmannose 4,6-dehydratase: 119279423, 119283696, 119287918, 119329179.
2) GDP-4-dehydro-6-deoxy-D-mannose => GDP-L-fucose. GDP-L-fucose + NADP+ <=> GDP-4-dehydro-6-deoxy-D-mannose + NADPH + H+ (R05692, EC 1.1.1.271). Catalysed by GDP-L-fucose synthase: 119330026, 119338302.

## GDP-L-Fuc biosynthesis, L-Fuc => GDP-L-Fuc (module M01001, complete in this genome)
1) L-Fucose => L-Fucose 1-phosphate. ATP + L-Fucose <=> ADP + L-Fucose 1-phosphate (R03161, EC 2.7.1.52). Catalysed by fucokinase / fucose-1-phosphate guanylyltransferase: 119292137, 119304223.
2) L-Fucose 1-phosphate => GDP-L-fucose. GTP + L-Fucose 1-phosphate <=> Diphosphate + GDP-L-fucose (R01951, EC 2.7.7.30). Catalysed by fucokinase / fucose-1-phosphate guanylyltransferase: 119292137, 119304223.

## CMP-KDO biosynthesis, ribulose-5P => CMP-KDO (module M00063, partly present)
1) D-Ribulose 5-phosphate => D-Arabinose 5-phosphate. D-Arabinose 5-phosphate <=> D-Ribulose 5-phosphate (R01530, EC 5.3.1.13). Catalysed by arabinose-5-phosphate isomerase: 119315361, 119323005.
2) D-Arabinose 5-phosphate => 3-Deoxy-D-manno-octulosonate 8-phosphate. 3-Deoxy-D-manno-octulosonate 8-phosphate + Orthophosphate <=> Phosphoenolpyruvate + D-Arabinose 5-phosphate + H2O (R03254, EC 2.5.1.55). Catalysed by 2-dehydro-3-deoxyphosphooctonate aldolase (KDO 8-P synthase): 119353213, 119362339.
3) 3-Deoxy-D-manno-octulosonate 8-phosphate => 3-Deoxy-D-manno-octulosonate. Reaction R03350. No gene is listed for this step.
4) 3-Deoxy-D-manno-octulosonate => CMP-3-deoxy-D-manno-octulosonate. CTP + 3-Deoxy-D-manno-octulosonate <=> Diphosphate + CMP-3-deoxy-D-manno-octulosonate (R03351, EC 2.7.7.38). Catalysed by 3-deoxy-manno-octulosonate cytidylyltransferase (CMP-KDO synthetase): 119291660, 119349513.

## Further reactions
- D-Fructose 6-phosphate <=> D-Mannose 6-phosphate. D-Mannose 6-phosphate <=> D-Fructose 6-phosphate (R00772, EC 5.3.1.8). Catalysed by mannose-6-phosphate isomerase: 119266807, 119274470, 119285931, 119295786, 119366066.
- N-Acetyl-alpha-D-galactosamine 1-phosphate => UDP-N-acetyl-D-galactosamine. UTP + N-Acetyl-alpha-D-galactosamine 1-phosphate <=> Diphosphate + UDP-N-acetyl-D-galactosamine (R10183, EC 2.7.7.83). Catalysed by UDP-N-acetylglucosamine/UDP-N-acetylgalactosamine diphosphorylase: 119356210, 119365374.
- alpha-D-Galactose 1-phosphate => UDP-alpha-D-galactose. UDP-glucose + alpha-D-Galactose 1-phosphate <=> D-Glucose 1-phosphate + UDP-alpha-D-galactose (R00955, EC 2.7.7.12). Catalysed by UDPglucose--hexose-1-phosphate uridylyltransferase: 119317798, 119325183.
- UDP-glucuronate <=> UDP-D-galacturonate (R01385, EC 5.1.3.6). Catalysed by UDP-glucuronate 4-epimerase: 119285124, 119290988, 119302170, 119310972, 119318268, 119323275, 119331212, 119332211, 119340988, 119341212.
- UDP-glucose <=> UDP-alpha-D-galactose (R00291, EC 5.1.3.2). Catalysed by UDP-glucose 4-epimerase: 119295395, 119301297, 119302550, 119308838, 119311222, 119349871.
- D-Glucose 1-phosphate => ADP-glucose. ATP + D-Glucose 1-phosphate <=> Diphosphate + ADP-glucose (R00948, EC 2.7.7.27). Catalysed by glucose-1-phosphate adenylyltransferase: 119293643, 119301244, 119303774, 119308779, 119312473, 119327341, 119341517, 119349702.
- GDP-mannose <=> GDP-L-galactose (R00889, EC 5.1.3.18). Catalysed by GDP-D-mannose 3', 5'-epimerase: 119292229, 119302474, 119311151, 119349586.
- GDP-mannose <=> GDP-L-gulose (R07672, EC 5.1.3.18). Catalysed by GDP-D-mannose 3', 5'-epimerase: 119292229, 119302474, 119311151, 119349586.
- alpha-D-Glucose 6-phosphate <=> D-Fructose 6-phosphate (R13199, EC 5.3.1.9). Catalysed by glucose-6-phosphate isomerase: 119301886, 119310267, 119317946, 119360541.
- UDP-glucose => UDP-6-sulfoquinovose. UDP-glucose + Sulfite <=> UDP-6-sulfoquinovose + H2O (R05775, EC 3.13.1.1). Catalysed by UDP-sulfoquinovose synthase: 119277795, 119341554.
- UDP-glucuronate => UDP-apiose. UDP-glucuronate <=> UDP-apiose + CO2 (R01386). Catalysed by UDP-apiose/xylose synthase: 119270696, 119278913, 119300095.
- UDP-L-arabinose <=> UDP-L-arabinofuranose (R09009, EC 5.4.99.30). Catalysed by reversibly glycosylated polypeptide / UDP-arabinopyranose mutase: 119269085, 119277075, 119285985, 119295854, 119353854, 119356736, 119363034, 119365967.
- D-Fructose => D-Fructose 6-phosphate. ATP + D-Fructose <=> ADP + D-Fructose 6-phosphate (R00760, EC 2.7.1.1, 2.7.1.4). Catalysed by hexokinase: 119267222, 119268887, 119268974, 119270411, 119275085, 119276844, 119278550, 119287518, 119288328, 119298323, 119306918, 119328983, 119349056, 119349153, 119352652, 119366688, 119368142; fructokinase: 119269893, 119277901, 119298339, 119302199, 119306632, 119306633, 119306634, 119311004, 119328114, 119329066, 119335163, 119336842, 119347700.
- D-Glucosamine => D-Glucosamine 6-phosphate. ATP + D-Glucosamine <=> ADP + D-Glucosamine 6-phosphate (R01961, EC 2.7.1.1). Catalysed by hexokinase: 119267222, 119268887, 119268974, 119270411, 119275085, 119276844, 119278550, 119287518, 119288328, 119298323, 119306918, 119328983, 119349056, 119349153, 119352652, 119366688, 119368142.
- D-Galacturonate => 1-Phospho-alpha-D-galacturonate. ATP + D-Galacturonate <=> ADP + 1-Phospho-alpha-D-galacturonate (R01980, EC 2.7.1.44). Catalysed by galacturonokinase: 119356265, 119361111, 119365437.
- N-Acetyl-D-galactosamine => N-Acetyl-alpha-D-galactosamine 1-phosphate. N-Acetyl-D-galactosamine + ATP <=> N-Acetyl-alpha-D-galactosamine 1-phosphate + ADP (R08967, EC 2.7.1.157). Catalysed by N-acetylgalactosamine kinase: 119283917, 119287582, 119312655.

## Modules complete in this genome
- UDP-Glc biosynthesis, Glc => UDP-Glc (M00549)
- UDP-GlcNAc biosynthesis, eukaryotes, Fru-6P => UDP-GlcNAc (M00892)
- UDP-L-Ara biosynthesis, L-Ala => UDP-L-Ala (M00998)
- GDP-L-Fuc biosynthesis, GDP-Man => GDP-L-Fuc (M01016)
- UDP-Xyl/L-Ara biosynthesis, UDP-Glc => UDP-Xyl => UDP-L-Ala (M00997)
- UDP-GlcA/GalA biosynthesis, UDP-Glc => UDP-GlcA => UDP-GalA (M00999)
- UDP-L-Rha biosynthesis, UDP-Glc => UDP-L-Rha (M01021)
- UDP-GlcA biosynthesis, myo-inositol => GlcA => UDP-GlcA (M00994)
- UDP-GlcNAc biosynthesis, GlcNAc => UDP-GlcNAc (M01003)
- GDP-Man biosynthesis, Man => GDP-Man (M01015)
- GDP-L-Fuc biosynthesis, L-Fuc => GDP-L-Fuc (M01001)
- GDP-Man biosynthesis, Fru-6P => GDP-Man (M01000)
